Cell Envelope Biosynthesis in an organism or community that the file does not name
Subsystem of SRR9274743.asm1 (Gibbons-Lab/2021_microbiome_course_data), a genome-scale metabolic model of an organism or community that the file does not name. It holds 43 reactions and 33 genes.
The model file names no subsystems; reactions are grouped by the subsystem or pathway that their identifiers have in BiGG, VMH, KEGG or MetaCyc, so a group may be only a fragment of its pathway.

reaction | equation | compartment | EC | gene rule | PMID
3HAD80: 3-hydroxyacyl-[acyl-carrier-protein] dehydratase (n-C8:0) | (R)-3-Hydroxyoctanoyl-[acyl-carrier protein] -> H2O + Trans-Oct-2-enoyl-[acyl-carrier protein] | cytosol | 2.3.1.-, 2.3.1.85, 2.3.1.86, 4.2.1.58, 4.2.1.59, 4.2.1.61 | k141_1357_8 | -
EAR80x: Enoyl-[acyl-carrier-protein] reductase (NADH) (n-C8:0) | H+ + NADH + Trans-Oct-2-enoyl-[acyl-carrier protein] -> NAD+ + Octanoyl-ACP (n-C8:0ACP) | cytosol | 2.3.1.- | k141_1259_94 | -
FA80ACPHi: Fatty-acyl-ACP hydrolase | H2O + Octanoyl-ACP (n-C8:0ACP) -> Acyl carrier protein + H+ + Octanoate (n-C8:0) | cytosol | 3.1.2.21 | - | -
AACPS2: Acyl-[acyl-carrier-protein] synthetase  (n-C14:1) | Acyl carrier protein + ATP + Tetradecenoate (n-C14:1) -> AMP + Diphosphate + Cis-tetradec-7-enoyl-[acyl-carrier protein] (n-C14:1) | cytosol | 6.2.1.20 | k141_1362_41 or k141_2010_24 or k141_2010_3 or (k141_1362_41 and k141_2010_24) | -
AACPS4: Acyl-[acyl-carrier-protein] synthetase  (n-C16:1) | Acyl carrier protein + ATP + Hexadecenoate (n-C16:1) -> AMP + Cis-hexadec-9-enoyl-[acyl-carrier protein] (n-C16:1) + Diphosphate | cytosol | - | k141_1362_41 or k141_2010_24 or k141_2010_3 or (k141_1362_41 and k141_2010_24) | -
AACPS7: Acyl-[acyl-carrier-protein] synthetase  (n-C12:0) | Acyl carrier protein + ATP + Dodecanoate (n-C12:0) -> AMP + Dodecanoyl-ACP (n-C12:0ACP) + Diphosphate | cytosol | 6.2.1. | k141_1362_41 or k141_2010_24 or k141_2010_3 or (k141_1362_41 and k141_2010_24) | -
AACPS9: Acyl-[acyl-carrier-protein] synthetase  (n-C8:0) | Acyl carrier protein + ATP + Octanoate (n-C8:0) -> AMP + Octanoyl-ACP (n-C8:0ACP) + Diphosphate | cytosol | 6.2.1. | k141_1362_41 or k141_2010_24 or k141_2010_3 or (k141_1362_41 and k141_2010_24) | -
ALAALAr: D-alanine-D-alanine ligase (reversible) | 2 D-Alanine + ATP <-> ADP + D-Alanyl-D-alanine + H+ + Phosphate | cytosol | 6.3.2.4 | k141_866_83 | -
UGMDDS: UDP-N-acetylmuramoyl-L-alanyl-D-glutamyl-meso-2,6-diaminopimeloyl-D-alanyl-D-alanine synthetase | D-Alanyl-D-alanine + ATP + UDP-N-acetylmuramoyl-L-alanyl-D-gamma-glutamyl-meso-2,6-diaminopimelate -> ADP + H+ + Phosphate + UDP-N-acetylmuramoyl-L-alanyl-D-glutamyl-meso-2,6-diaminopimeloyl-D-alanyl-D-alanine | cytosol | 6.3.2.10 | k141_866_51 | -
PAPPT3: Phospho-N-acetylmuramoyl-pentapeptide-transferase (meso-2,6-diaminopimelate) | Undecaprenyl phosphate + UDP-N-acetylmuramoyl-L-alanyl-D-glutamyl-meso-2,6-diaminopimeloyl-D-alanyl-D-alanine -> Undecaprenyl-diphospho-N-acetylmuramoyl-L-alanyl-D-glutamyl-meso-2,6-diaminopimeloyl-D-alanyl-D-alanine + UMP | cytosol | 2.7.8.13 | k141_721_48 | -
UAGPT3: UDP-N-acetylglucosamine-N-acetylmuramyl-(pentapeptide)pyrophosphoryl-undecaprenol N-acetylglucosamine transferase | UDP-N-acetyl-D-glucosamine + Undecaprenyl-diphospho-N-acetylmuramoyl-L-alanyl-D-glutamyl-meso-2,6-diaminopimeloyl-D-alanyl-D-alanine -> H+ + Undecaprenyl-diphospho-N-acetylmuramoyl-(N-acetylglucosamine)-L-ala-D-glu-meso-2,6-diaminopimeloyl-D-ala-D-ala + UDP | cytosol | 2.4.1.227 | k141_721_51 | -
FACOAL100t2pp: Fatty-acid-CoA ligase (decanoate transport via vectoral Co-A coupling) | ATP [cytosol] + CoA [cytosol] + Decanoate (n-C10:0) [periplasm] + H+ [periplasm] -> AMP [cytosol] + Decanoyl-CoA (n-C10:0CoA) [cytosol] + H+ [cytosol] + Diphosphate [cytosol] | several | - | k141_1220_3 or k141_1259_25 or k141_1362_41 or k141_1816_18 | -
FACOAE100: Fatty-acid-CoA thioesterase (decanoate) | Decanoyl-CoA (n-C10:0CoA) + H2O -> CoA + Decanoate (n-C10:0) + H+ | cytosol | 3.1.2.2 | - | -
FACOAL120t2pp: Fatty-acid-CoA ligase (dodecanoate transport via vectoral Co-A coupling) | ATP [cytosol] + CoA [cytosol] + Dodecanoate (n-C12:0) [periplasm] + H+ [periplasm] -> AMP [cytosol] + Dodecanoyl-CoA (n-C12:0CoA) [cytosol] + H+ [cytosol] + Diphosphate [cytosol] | several | - | k141_1220_3 or k141_1259_25 or k141_1362_41 or k141_1816_18 | -
FACOAE120: Fatty-acid-CoA thioesterase (dodecanoate) | Dodecanoyl-CoA (n-C12:0CoA) + H2O -> CoA + Dodecanoate (n-C12:0) + H+ | cytosol | 3.1.2.2 | - | -
FACOAL140t2pp: Fatty-acid-CoA ligase (tetradecanoate transport via vectoral Co-A coupling) | ATP [cytosol] + CoA [cytosol] + H+ [periplasm] + Tetradecanoate (n-C14:0) [periplasm] -> AMP [cytosol] + H+ [cytosol] + Diphosphate [cytosol] + Tetradecanoyl-CoA (n-C14:0CoA) [cytosol] | several | - | k141_1220_3 or k141_1259_25 or k141_1362_41 or k141_1816_18 | -
FACOAE140: Fatty-acid-CoA thioesterase (tetradecanoate) | H2O + Tetradecanoyl-CoA (n-C14:0CoA) -> CoA + H+ + Tetradecanoate (n-C14:0) | cytosol | 3.1.2.2 | - | -
FACOAL141t2pp: Fatty-acid-CoA ligase (tetradecenoate transport via vectoral Co-A coupling) | ATP [cytosol] + CoA [cytosol] + H+ [periplasm] + Tetradecenoate (n-C14:1) [periplasm] -> AMP [cytosol] + H+ [cytosol] + Diphosphate [cytosol] + Tetradecenoyl-CoA (n-C14:1CoA) [cytosol] | several | - | k141_1220_3 or k141_1259_25 or k141_1362_41 or k141_1816_18 | -
FACOAE141: Fatty-acid-CoA thioesterase (tetradecenoate) | H2O + Tetradecenoyl-CoA (n-C14:1CoA) -> CoA + H+ + Tetradecenoate (n-C14:1) | cytosol | - | - | -
FACOAL160t2pp: Fatty-acid-CoA ligase (hexadecanoate transport via vectoral Co-A coupling) | ATP [cytosol] + CoA [cytosol] + H+ [periplasm] + Hexadecanoate (n-C16:0) [periplasm] -> AMP [cytosol] + H+ [cytosol] + Palmitoyl-CoA (n-C16:0CoA) [cytosol] + Diphosphate [cytosol] | several | - | k141_1220_3 or k141_1259_25 or k141_1362_41 or k141_1816_18 | -
FACOAE160: Fatty-acid-CoA thioesterase (hexadecanoate) | H2O + Palmitoyl-CoA (n-C16:0CoA) -> CoA + H+ + Hexadecanoate (n-C16:0) | cytosol | 3.1.2.2, 3.1.2.22 | - | -
FACOAL161t2pp: Fatty-acid-CoA ligase (hexadecenoate transport via vectoral Co-A coupling) | ATP [cytosol] + CoA [cytosol] + H+ [periplasm] + Hexadecenoate (n-C16:1) [periplasm] -> AMP [cytosol] + H+ [cytosol] + Hexadecenoyl-CoA (n-C16:1CoA) [cytosol] + Diphosphate [cytosol] | several | - | k141_1220_3 or k141_1259_25 or k141_1362_41 or k141_1816_18 | -
FACOAE161: Fatty-acid-CoA thioesterase (hexadecenoate) | H2O + Hexadecenoyl-CoA (n-C16:1CoA) -> CoA + H+ + Hexadecenoate (n-C16:1) | cytosol | - | - | -
FACOAL180t2pp: Fatty-acid-CoA ligase (octadecanoate transport via vectoral Co-A coupling) | ATP [cytosol] + CoA [cytosol] + H+ [periplasm] + Octadecanoate (n-C18:0) [periplasm] -> AMP [cytosol] + H+ [cytosol] + Diphosphate [cytosol] + Stearoyl-CoA (n-C18:0CoA) [cytosol] | several | - | k141_1220_3 or k141_1259_25 or k141_1362_41 or k141_1816_18 | -
FACOAE180: Fatty-acid-CoA thioesterase (octadecanoate) | H2O + Stearoyl-CoA (n-C18:0CoA) -> CoA + H+ + Octadecanoate (n-C18:0) | cytosol | 3.1.2.2 | - | -
FACOAL181t2pp: Fatty-acid-CoA ligase (octadecenoate transport via vectoral Co-A coupling) | ATP [cytosol] + CoA [cytosol] + H+ [periplasm] + Octadecenoate (n-C18:1) [periplasm] -> AMP [cytosol] + H+ [cytosol] + Octadecenoyl-CoA (n-C18:1CoA) [cytosol] + Diphosphate [cytosol] | several | - | k141_1220_3 or k141_1259_25 or k141_1362_41 or k141_1816_18 | -
FACOAL60t2pp: Fatty-acid-CoA ligase (hexanoate transport via vectoral Co-A coupling) | ATP [cytosol] + CoA [cytosol] + H+ [periplasm] + Hexanoate (n-C6:0) [periplasm] -> AMP [cytosol] + H+ [cytosol] + Hexanoyl-CoA (n-C6:0CoA) [cytosol] + Diphosphate [cytosol] | several | - | k141_1220_3 or k141_1259_25 or k141_1362_41 or k141_1816_18 | -
FACOAL80t2pp: Fatty-acid-CoA ligase (octanoate transport via vectoral Co-A coupling) | ATP [cytosol] + CoA [cytosol] + H+ [periplasm] + Octanoate (n-C8:0) [periplasm] -> AMP [cytosol] + H+ [cytosol] + Octanoyl-CoA (n-C8:0CoA) [cytosol] + Diphosphate [cytosol] | several | - | k141_1220_3 or k141_1259_25 or k141_1362_41 or k141_1816_18 | -
G1PACT: Glucosamine-1-phosphate N-acetyltransferase | Acetyl-CoA + D-Glucosamine 1-phosphate -> N-Acetyl-D-glucosamine 1-phosphate + CoA + H+ | cytosol | 2.3.1.157, 2.3.1.4 | k141_1362_15 or k141_594_55 | -
UAGDP: UDP-N-acetylglucosamine diphosphorylase | N-Acetyl-D-glucosamine 1-phosphate + H+ + UTP -> Diphosphate + UDP-N-acetyl-D-glucosamine | cytosol | 2.7.7.23 | k141_1362_15 or k141_594_55 | -
UAGCVT: UDP-N-acetylglucosamine 1-carboxyvinyltransferase | Phosphoenolpyruvate + UDP-N-acetyl-D-glucosamine -> Phosphate + UDP-N-acetyl-3-O-(1-carboxyvinyl)-D-glucosamine | cytosol | 2.5.1.7 | k141_619_32 | -
UAPGR: UDP-N-acetylenolpyruvoylglucosamine reductase | H+ + NADPH + UDP-N-acetyl-3-O-(1-carboxyvinyl)-D-glucosamine -> NADP+ + UDP-N-acetylmuramate | cytosol | 1.3.1.98 | k141_1393_12 | -
UAMAS: UDP-N-acetylmuramoyl-L-alanine synthetase | L-Alanine + ATP + UDP-N-acetylmuramate -> ADP + H+ + Phosphate + UDP-N-acetylmuramoyl-L-alanine | cytosol | 6.3.2.8 | k141_721_49 or k141_721_52 | -
UAMAGS: UDP-N-acetylmuramoyl-L-alanyl-D-glutamate synthetase | ATP + D-Glutamate + UDP-N-acetylmuramoyl-L-alanine -> ADP + H+ + Phosphate + UDP-N-acetylmuramoyl-L-alanyl-D-glutamate | cytosol | 6.3.2.9 | k141_721_49 | -
UAAGDS: UDP-N-acetylmuramoyl-L-alanyl-D-glutamyl-meso-2,6-diaminopimelate synthetase | Meso-2,6-Diaminoheptanedioate + ATP + UDP-N-acetylmuramoyl-L-alanyl-D-glutamate -> ADP + H+ + Phosphate + UDP-N-acetylmuramoyl-L-alanyl-D-gamma-glutamyl-meso-2,6-diaminopimelate | cytosol | 6.3.2.13 | k141_721_47 | -
GALUi: UTP-glucose-1-phosphate uridylyltransferase (irreversible) | D-Glucose 1-phosphate + H+ + UTP -> Diphosphate + UDPglucose | cytosol | 2.7.7.64, 2.7.7.9 | k141_14_113 or k141_559_81 | -
GF6PTA: Glutamine-fructose-6-phosphate transaminase | D-Fructose 6-phosphate + L-Glutamine -> D-Glucosamine 6-phosphate + L-Glutamate | cytosol | 2.6.1.16 | k141_14_165 | -
PGAMT: Phosphoglucosamine mutase | D-Glucosamine 1-phosphate <-> D-Glucosamine 6-phosphate | cytosol | 5.4.2.10 | k141_1357_59 or k141_1848_28 | -
GLUR: Glutamate racemase | D-Glutamate <-> L-Glutamate | cytosol | 5.1.1.3 | k141_143_75 | -
MAN1PT2: Mannose-1-phosphate guanylyltransferase (GDP) | GDP + H+ + D-Mannose 1-phosphate -> GDP-D-mannose + Phosphate | cytosol | 2.7.7.22 | k141_14_111 or k141_1795_87 or k141_1982_37 or k141_721_12 or k141_911_39 | -
MI1PP: Myo-inositol 1-phosphatase | H2O + 1D-myo-Inositol 1-phosphate -> Myo-Inositol + Phosphate | cytosol | 3.1.3.25 | k141_475_40 or k141_828_21 | -
UDCPDP: Undecaprenyl-diphosphatase | H2O + Undecaprenyl diphosphate -> H+ + Phosphate + Undecaprenyl phosphate | cytosol | - | k141_2132_70 | -
UDCPDPex: Undecaprenyl-diphosphatase (periplasm) | H2O + Undecaprenyl diphosphate -> H+ + Phosphate + Undecaprenyl phosphate | extracellular space | - | k141_2132_70 | -

Genes: k141_1357_8, k141_1362_41, k141_2010_24, k141_2010_3, k141_866_83, k141_1259_94, k141_1220_3, k141_1259_25, k141_1816_18, k141_1362_15, k141_594_55, k141_14_113, k141_559_81, k141_14_165, k141_143_75, k141_14_111, k141_1795_87, k141_1982_37, k141_721_12, k141_911_39, k141_475_40, k141_828_21, k141_721_48, k141_1357_59, k141_1848_28, k141_721_47, k141_619_32, k141_721_51, k141_721_49, k141_721_52, k141_1393_12, k141_2132_70, k141_866_51